BiGGr 562_17622: Exchange and demand reactions
Organism: Escherichia coli (genome 562.17622)
337 reactions.

Boundary reactions, extracellular space, both ways: hydrogenphosphate; carbon dioxide; iron(3+); hydron; manganese(2+); iron(2+); D-glucopyranose; zinc(2+); magnesium(2+); cob(I)alamin(1-); calcium(2+); nickel(2+); copper(2+); selenate; cobalt(2+); water; molybdate; sulfate; ammonium; potassium(1+); sodium(1+); chloride; dioxygen; tungstate; selenite(2-).

Boundary reactions, extracellular space, leaves the system: L-methionine; L-methionine (S)-S-oxide; N-acetyl-D-glucosamine; cellobiose; (R)-carnitine; hypoxanthine; L-isoleucine zwitterion; choline; (S)-lactate; L-leucine zwitterion; D-gluconate; nitrate; L-ornithinium(1+); L-glutamine; L-proline; glycerol; D-mannopyranose; adenine; gamma-aminobutyric acid; acetate; 2-oxoglutarate(2-); L-alanine; L-argininium(1+); L-aspartate(1-); pyruvate; succinate(2-); thymidine; D-ribofuranose; L-tyrosine; cytidine; 2'-deoxycytidine; fumarate(2-); D-glucitol; L-glutamate(1-); guanine; biotinate; 1,4-butanediammonium; spermidine(3+); thymine; xanthosine; 1-(5-hydroxy-2-oxo-2,3-dihydroimidazol-4-yl)urea; uracil; L-valine zwitterion; 7H-xanthine; 2'-deoxyguanosine; aldehydo-L-arabinose; beta-D-fructofuranose; alpha-D-galactose; D-xylopyranose; 2'-deoxyuridine; formate; glycine; dihydrogen; L-lysinium(1+); L-serine; thiamine(1+); L-tryptophan zwitterion; 2'-deoxyinosine; FMN; glutathione disulfide(2-); trimethylamine N-oxide; acetaldehyde; melibiose; sucrose; alpha,alpha-trehalose; palmitoleate; (R)-lactate; myristoleate; hydrogen sulfide; glutathionate(1-); meso-2,6-diaminopimelic acid dizwitterion; N-acetyl-beta-neuraminate; adenosine 5'-monophosphate(2-); dihydroxyacetone; alpha-L-fucose; D-Methionine; L-tartrate(2-); taurine; Maltopentaose; D-glyceraldehyde; D-glucopyranuronate; NMN(-); carbamimidic acid; beta-D-fructofuranose 6-phosphate(2-); L-rhamnopyranose; tetradecanoate; glycolate; D-glucopyranose 6-phosphate(2-); 2-dehydro-3-deoxy-D-gluconate; S-methyl-L-methionine; galactarate(2-); L-idonate; 3H-indole; trans-3-coumarate; acetoacetate; N-acetyl-D-mannosamine; aldehydo-D-galacturonate; adenosine; inosine; sn-glycerol 3-phosphate(2-); butyrate; lactose; octadecanoate; nicotinate; 2'-deoxyadenosine; D-serine; alpha-D-glucosamine 6-phosphate(1-); cadaverine(2+); oleate; cyanate; D-galactonate; glycine betaine; sulfite; L-ascorbic acid; beta-alanine; agmatinium(2+); myo-inositol hexakisphosphate(12-); hydrogenphosphite; hexanoate; L-lyxopyranose; N-Acetylmuramate; decanoate; aldehydo-D-allose; octanoate; 4-(trimethylammonio)butanoate; L-xylulose; GDP(3-); GTP(4-); trimethylammonium; D-fructofuranuronate; Maltotriose; cobinamide; Aerobactin; Coprogen; methane; cobamamide; propionate; nitric oxide; Flavin adenine dinucleotide oxidized; methanol; Fe(III)dicitrate; Fe(III)hydroxamate; Ferrichrome; Fe-enterobactin; Generic ferrioxamine-Fe-III; 3'-AMP(2-); guanosine 3'-monophosphate(2-); 3'-UMP(2-); D-glycerate; (enterobacterial common antigen)x4 core oligosaccharide lipid A.

Boundary reactions, extracellular space, leaves the system: (R)-malate(2-); mercury(2+); ferroheme b(2-); methanesulfonate; 2',3'-cyclic AMP(1-); 2',3'-cyclic GMP(1-); 2',3'-cyclic UMP(1-); sulfonatoacetate; butane-1-sulfonate; ethanesulfonate; tyraminium; IMP(2-); Fe(III)hydoxamate, unloaded; 2,3-diaminopropionate; cadmium(2+); enterobactin; Ferrichrome minus Fe(III); L-cysteinylglycine zwitterion; N,N'-diacetylchitobiose; guanosine 5'-monophosphate(2-); hydrogen peroxide; uridine 5'-monophosphate(2-); pyridoxaminium(1+); fructosyllysine(1+); Phosphoethanolamine KDO(2)-lipid (A); Hepta-acylated core oligosaccharide lipid A (E. coli); ethanolaminium(1+); hexadecanoate; D-glucarate(2-); D-alanine; D-mannitol; maltose; (R)-pantothenate; L-asparagine; citrate(3-); (S)-malate(2-); nitrite; 2-ammonio-2-deoxy-D-glucopyranose; myo-inositol; L-phenylalanine zwitterion; L-threonine zwitterion; uridine; dodecanoate; D-ribofuranose 5-phosphate(2-); glycerol 2-phosphate(2-); Hepta-acylated KDO(2)-lipid (A); cytidine 5'-monophosphate(2-); Maltohexaose; cytosine; ethanol; glycerophosphatidylethanolamine; phenylacetaldehyde; L-histidine zwitterion; dimethyl sulfoxide; (S)-propane-1,2-diol; 3-phenylpropionate; N-acetyl-alpha-D-glucosamine 1-phosphate(2-); galactitol; 1-phosphonato-alpha-D-glucuronate(3-); O-phosphonato-L-threonine(2-); formaldehyde; pyridoxine; N-acetyl-alpha-D-galactosamine; sulfur dioxide; dimethyl sulfide; N-acetyl-alpha-D-galactosamine 1-phosphate(2-); hydrogen cyanide; O(4)-phosphonatotyrosine(2-); UDP-N-acetyl-alpha-D-glucosamine(2-); UDP-N-acetyl-alpha-D-galactosamine(2-); UDP-alpha-D-glucose(2-); UDP-alpha-D-galactose(2-); UDP-alpha-D-glucuronate(3-); 1,4-alpha-D-glucan; O-phosphonato-L-serine(2-); 5'-xanthylate(2-); 2'-deoxyadenosine 5'-monophosphate(2-); 2'-deoxyinosine 5'-phosphate(2-); isethionate; arsenite(3-); thiocyanate; Ferric 2,3-dihydroxybenzoylserine; Ferroxamine minus Fe(3); choline alfoscerate; sn-glycero-3-phosphoglycerol(1-); 1-(sn-glycero-3-O-phosphonato)-1D-myo-inositol; sn-glycero-3-phosphoserine(1-); 2-phenylethanaminium; 3,4-dihydroxyphenylacetaldehyde; L-cysteine zwitterion; guanosine; orotate; 2-(alpha-D-mannosyl)-D-glycerate; L-methionine (R)-S-oxide; 2'-deoxyguanosine 5'-monophosphate(2-); (4-hydroxyphenyl)acetaldehyde; 3-(3-hydroxyphenyl)propanoate; alpha-D-mannose 6-phosphate(2-); Thiosulfate; dinitrogen oxide; Maltotetraose; D-alanyl-D-alanine zwitterion; dTMP(2-); (R)-lipoic acid; pyridoxal; D-glucopyranose 1-phosphate(2-); L-prolinylglycine zwitterion; beta-D-galactose; dUMP(2-); (R)-propane-1,2-diol; superoxide; alpha-D-galactose 1-phosphate(2-); 2'-deoxycytosine 5'-monophosphate(2-); 2',3'-cyclic CMP(1-); 3'-CMP(2-); 7H-purine-2,6,8-triol; shikimate; Coprogen unloaded (no Fe(III)); silver(1+); D-cysteine zwitterion; O-acetyl-L-serine; copper(1+); aerobactinate(3-); dopaminium(1+); D-tartrate(2-); L-galactonate; L-homoserine; (S)-carnitine; L-alanine-D-glutamate-meso-2,6-diaminoheptanedioate-D-alanine; 5-dehydro-D-gluconate; L-alanine-D-glutamate-meso-2,6-diaminoheptanedioate; psicosyllysine(1+); N-Acetyl-D-glucosamine(anhydrous)N-Acetylmuramic acid; propanal; L-alanyl-D-glutamate(1-); S-methyl-5-thio-D-ribofuranose; L-alanyl-L-glutamate(1-); tetracycline zwitterion; minocycline zwitterion; hydroquinone O-beta-D-glucopyranoside; D-xylonate; (2R,4S)-2-methyltetrahydrofuran-2,3,3,4-tetrol; doxorubicin; 3-sulfopropanediol(1-); caesium(1+); Fusidic acid; methylphosphonate(1-); chloramphenicol; novobiocin; 2-deoxy-D-glucopyranose.

Boundary reactions, extracellular space, leaves the system: 6-sulfo-alpha-D-quinovose(1-); N-(4-aminobenzoyl)-L-glutamate; rifampicin; 1-O-methyl-Beta-D-glucuronate; (-)-quinic acid; 3-hydroxypropionate.

Boundary reactions, cytosol, leaves the system: S-adenosyl-4-methylthio-2-oxobutanoate; 5-deoxy-D-ribose; oxamate; ammonioacetaldehyde; p-cresol; (2R,4S)-2-methyltetrahydrofuran-2,3,3,4-tetrol.